One subsystem of AGORA 1.03 Kingella oralis ATCC 51147, a genome-scale metabolic model of Kingella oralis ATCC 51147: 7 reactions and 7 genes.

reaction | equation | compartment | EC | gene rule | PMID
N-acetylneuraminate synthase | N-acetyl-D-mannosamine + H2O + Phosphoenolpyruvate -> N-acetylneuraminate + phosphate | cytosol | - | g.2656.peg.2084 | -
CMP Sialic Acid Synthase | N-acetylneuraminate + CTP -> CMP-N-acetyl-beta-neuraminate(2-) + Diphosphate | cytosol | - | g.2656.peg.1423 | -
Glutamine-Fructose-6-Phosphate Transaminase | D-Fructose 6-phosphate + L-glutamine -> D-Glucosamine 6-phosphate + L-glutamate(1-) | cytosol | 2.6.1.16 | 629741.3.peg.2170 | -
UDP-N-Acetylglucosamine Diphosphorylase | N-Acetyl-D-glucosamine 1-phosphate + H+ + UTP -> Diphosphate + UDP-N-acetyl-alpha-D-glucosamine(2-) | cytosol | 2.7.7.23 | 629741.3.peg.1396 | -
UDP-N-Acetylglucosamine 4-Epimerase | UDP-N-acetyl-alpha-D-glucosamine(2-) <-> UDP-N-acetyl-D-galactosamine(2-) | cytosol | 5.1.3.2, 5.1.3.7 | g.2656.peg.1643 | -
UDP-N-acetylglucosamine acyltransferase | (R)-3-Hydroxytetradecanoyl-[acyl-carrier protein] + UDP-N-acetyl-alpha-D-glucosamine(2-) <-> acyl carrier protein + UDP-3-O-(3-hydroxytetradecanoyl)-N-acetylglucosamine | cytosol | 2.3.1.129 | g.2656.peg.1496 | -
UDP-N-acetylglucosamine 1-carboxyvinyltransferase (EC 2.5.1.7) | Phosphoenolpyruvate + UDP-N-acetyl-alpha-D-glucosamine(2-) <-> phosphate + UDP-N-acetyl-3-O-(1-carboxyvinyl)-D-glucosamine | cytosol | 2.5.1.7 | g.2656.peg.1078 | -

Subsystem: Aminosugar metabolism